One subsystem of EMBL GEMs Gluconobacter oxydans 621H, a genome-scale metabolic model of Gluconobacter oxydans 621H: 3 reactions and 2 genes.
The model file names no subsystems; reactions are grouped by the subsystem or pathway that their identifiers have in BiGG, VMH, KEGG or MetaCyc, so a group may be only a fragment of its pathway.

reaction | equation | compartment | EC | gene rule | PMID
HSDx | L-Homoserine + NAD+ <-> L-Aspartate 4-semialdehyde + H+ + NADH | cytosol | 1.1.1.3 | WP_011253044.1 | -
L-allo-Threonine Aldolase | L-Allo-threonine -> Acetaldehyde + Glycine | cytosol | 4.1.2.5 | WP_011253813.1 | -
Threonine aldolase | L-Threonine -> Acetaldehyde + Glycine | cytosol | 4.1.2.5 | WP_011253813.1 | -

Genes: WP_011253044.1, WP_011253813.1

Subsystem: Glycine, serine, alanine, and threonine metabolism